Pathway: Amino sugar and nucleotide sugar metabolism - Arthrobacter sp. 7749
KEGG pathway artq00520
Organism: Arthrobacter sp. 7749 (Prokaryotes > Bacteria > Actinomycetota > Arthrobacter)
Genes are placed on KEGG's reference pathway by orthology. The organism may not use every step.
Class: Metabolism > Glycan biosynthesis and metabolism

[UDP-MurNAc biosynthesis, Fru-6P => UDP-MurNAc (module M00995, complete in this genome)]
Step 1: D-Fructose 6-phosphate => D-Glucosamine 6-phosphate. L-Glutamine + D-Fructose 6-phosphate <=> L-Glutamate + D-Glucosamine 6-phosphate (R00768, EC 2.6.1.16). Catalysed by glutamine---fructose-6-phosphate transaminase (isomerizing): glmS (CGQ24_06795).
Step 2: D-Glucosamine 6-phosphate <=> alpha-D-Glucosamine 1-phosphate. alpha-D-Glucosamine 1-phosphate <=> D-Glucosamine 6-phosphate (R02060, EC 5.4.2.10). Catalysed by phosphoglucosamine mutase: CGQ24_06770.
Step 3: alpha-D-Glucosamine 1-phosphate => N-Acetyl-alpha-D-glucosamine 1-phosphate. Acetyl-CoA + alpha-D-Glucosamine 1-phosphate <=> CoA + N-Acetyl-alpha-D-glucosamine 1-phosphate (R05332, EC 2.3.1.157). Catalysed by bifunctional UDP-N-acetylglucosamine pyrophosphorylase / glucosamine-1-phosphate N-acetyltransferase: glmU (CGQ24_15085).
Step 4: N-Acetyl-alpha-D-glucosamine 1-phosphate => UDP-N-acetyl-alpha-D-glucosamine. UTP + N-Acetyl-alpha-D-glucosamine 1-phosphate <=> Diphosphate + UDP-N-acetyl-alpha-D-glucosamine (R00416, EC 2.7.7.23). Catalysed by bifunctional UDP-N-acetylglucosamine pyrophosphorylase / glucosamine-1-phosphate N-acetyltransferase: glmU.
Step 5: UDP-N-acetyl-alpha-D-glucosamine => UDP-N-acetyl-3-(1-carboxyvinyl)-D-glucosamine. Phosphoenolpyruvate + UDP-N-acetyl-alpha-D-glucosamine <=> UDP-N-acetyl-3-(1-carboxyvinyl)-D-glucosamine + Orthophosphate (R00660, EC 2.5.1.7). Catalysed by UDP-N-acetylglucosamine 1-carboxyvinyltransferase: murA (CGQ24_11780).
Step 6: UDP-N-acetyl-3-(1-carboxyvinyl)-D-glucosamine => UDP-N-acetylmuramate. UDP-N-acetylmuramate + NAD+ <=> UDP-N-acetyl-3-(1-carboxyvinyl)-D-glucosamine + NADH + H+ (R03191, EC 1.3.1.98). Catalysed by UDP-N-acetylmuramate dehydrogenase: CGQ24_06380. Alternatively: UDP-N-acetylmuramate + NADP+ <=> UDP-N-acetyl-3-(1-carboxyvinyl)-D-glucosamine + NADPH + H+ (R03192, EC 1.3.1.98). Catalysed by UDP-N-acetylmuramate dehydrogenase: CGQ24_06380.

[UDP-Glc biosynthesis, Glc => UDP-Glc (module M00549, complete in this genome)]
Step 1: alpha-D-Glucose => alpha-D-Glucose 6-phosphate. ATP + alpha-D-Glucose <=> ADP + alpha-D-Glucose 6-phosphate (R01786, EC 2.7.1.2). Catalysed by glucokinase: CGQ24_04385, CGQ24_14605, CGQ24_16535. Alternatively: Polyphosphate + alpha-D-Glucose <=> Polyphosphate + alpha-D-Glucose 6-phosphate (R02189, EC 2.7.1.63). Catalysed by polyphosphate glucokinase: CGQ24_07875.
Step 2: alpha-D-Glucose 6-phosphate <=> D-Glucose 1-phosphate. D-Glucose 1-phosphate <=> alpha-D-Glucose 6-phosphate (R00959, EC 5.4.2.2). Catalysed by phosphoglucomutase: CGQ24_00180.
Step 3: D-Glucose 1-phosphate <=> UDP-glucose. UTP + D-Glucose 1-phosphate <=> Diphosphate + UDP-glucose (R00289, EC 2.7.7.9). Catalysed by UTP--glucose-1-phosphate uridylyltransferase: galU (CGQ24_11720).

[GDP-Man biosynthesis, Fru-6P => GDP-Man (module M01000, complete in this genome)]
Step 1: D-Fructose 6-phosphate <=> D-Mannose 6-phosphate. D-Mannose 6-phosphate <=> D-Fructose 6-phosphate (R00772, EC 5.3.1.8). Catalysed by mannose-6-phosphate isomerase: manA (CGQ24_15295).
Step 2: D-Mannose 6-phosphate <=> D-Mannose 1-phosphate (R01818, EC 5.4.2.8). Catalysed by phosphomannomutase: CGQ24_15020, CGQ24_17080.
Step 3: D-Mannose 1-phosphate <=> GDP-mannose. GTP + D-Mannose 1-phosphate <=> Diphosphate + GDP-mannose (R00885, EC 2.7.7.13). Catalysed by mannose-1-phosphate guanylyltransferase: CGQ24_15510.

[UDP-Gal biosynthesis, Gal => UDP-Gal (module M00554, complete in this genome)]
Step 1: alpha-D-Galactose => alpha-D-Galactose 1-phosphate. ATP + alpha-D-Galactose <=> ADP + alpha-D-Galactose 1-phosphate (R01092, EC 2.7.1.6). Catalysed by galactokinase: galK (CGQ24_04210).
Step 2: alpha-D-Galactose 1-phosphate <=> UDP-alpha-D-galactose. UDP-glucose + alpha-D-Galactose 1-phosphate <=> D-Glucose 1-phosphate + UDP-alpha-D-galactose (R00955, EC 2.7.7.12). Catalysed by UDPglucose--hexose-1-phosphate uridylyltransferase: galT (CGQ24_04215).

[Further reactions]
UDP-glucose => UDP-glucuronate. UDP-glucose + H2O + 2 NAD+ <=> UDP-glucuronate + 2 NADH + 2 H+ (R00286, EC 1.1.1.22). Catalysed by UDPglucose 6-dehydrogenase: CGQ24_06775.
UDP-glucose <=> UDP-alpha-D-galactose (R00291, EC 5.1.3.2). Catalysed by UDP-glucose 4-epimerase: galE (CGQ24_11840).
D-Glucosamine 6-phosphate => D-Fructose 6-phosphate. D-Glucosamine 6-phosphate + H2O <=> D-Fructose 6-phosphate + Ammonia (R00765, EC 3.5.99.6). Catalysed by glucosamine-6-phosphate deaminase: CGQ24_14855.
UDP-N-acetyl-alpha-D-glucosamine <=> UDP-N-acetyl-D-mannosamine (R00420, EC 5.1.3.14). Catalysed by UDP-N-acetylglucosamine 2-epimerase (non-hydrolysing): CGQ24_11895.
Chitin => N-Acetyl-D-glucosamine. Chitin + H2O <=> N-Acetyl-D-glucosamine + Chitin (R01206, EC 3.2.1.14). Catalysed by chitinase: CGQ24_04495.
N-Acetyl-D-mannosamine 6-phosphate <=> N-Acetyl-D-glucosamine 6-phosphate. N-Acetyl-D-glucosamine 6-phosphate <=> N-Acetyl-D-mannosamine 6-phosphate (R02087, EC 5.1.3.9). Catalysed by N-acylglucosamine-6-phosphate 2-epimerase: CGQ24_04390.
N-Acetyl-D-glucosamine 6-phosphate => D-Glucosamine 6-phosphate. N-Acetyl-D-glucosamine 6-phosphate + H2O <=> D-Glucosamine 6-phosphate + Acetate (R02059, EC 3.5.1.25). Catalysed by N-acetylglucosamine-6-phosphate deacetylase: CGQ24_12475.
Chitin => Chitobiose. Chitin + H2O <=> Chitobiose + Chitin (R02334, EC 3.2.1.14). Catalysed by chitinase: CGQ24_04495.
Chitobiose => N-Acetyl-D-glucosamine. Chitobiose + H2O <=> 2 N-Acetyl-D-glucosamine (R00022, EC 3.2.1.52). Catalysed by beta-N-acetylhexosaminidase: CGQ24_02775, CGQ24_17415.
alpha-D-Glucose 6-phosphate <=> beta-D-Fructose 6-phosphate (R02740, EC 5.3.1.9). Catalysed by glucose-6-phosphate isomerase: CGQ24_06960.
alpha-D-Glucose 6-phosphate <=> D-Fructose 6-phosphate (R13199, EC 5.3.1.9). Catalysed by glucose-6-phosphate isomerase: CGQ24_06960.
D-Fructose => D-Fructose 6-phosphate. ATP + D-Fructose <=> ADP + D-Fructose 6-phosphate (R00760, EC 2.7.1.4). Catalysed by fructokinase: CGQ24_00245, CGQ24_01840.

[Modules complete in this genome]
UDP-Glc biosynthesis, Glc => UDP-Glc (M00549)
UDP-Gal biosynthesis, Gal => UDP-Gal (M00554)
UDP-GlcNAc biosynthesis, prokaryotes, Fru-6P => UDP-GlcNAc (M00909)
UDP-MurNAc biosynthesis, Fru-6P => UDP-MurNAc (M00995)
GDP-Man biosynthesis, Fru-6P => GDP-Man (M01000)
